One subsystem of 1196162.3 (emmamglass/PATHGENN), a genome-scale metabolic model of Listeria monocytogenes serotype 4b str. 10-0809: 14 reactions and 11 genes.
The model file names no subsystems; reactions are grouped by the subsystem or pathway that their identifiers have in BiGG, VMH, KEGG or MetaCyc, so a group may be only a fragment of its pathway.
Identifiers like agg:C1N71_08175 are KEGG genes, often of other species, which seem to stand in for this genome's matching genes.

1. 3-Hydroxy-2-methylpropanoate:NAD+ oxidoreductase, EC 1.1.1.31, 1.1.1.35
   (2R)-3-hydroxy-2-methylpropanoate + NAD <-> (2S)-2-methyl-3-oxopropanoate + NADH + H+  (cytosol)
   Genes: agg:C1N71_08175 or rhj:HZY79_16025 or lmf:LMOf2365_1026

2. Methylmalonate-Semialdehyde Dehydrogenase (Acylating), EC 1.2.1.27
   NAD + CoA + (2S)-2-methyl-3-oxopropanoate <-> NADH + CO2 + Propionyl-CoA  (cytosol)
   Genes: lmf:LMOf2365_0395

3. Valine Transaminase, EC 2.6.1.42, 2.6.1.6
   L-Valine + 2-Oxoglutarate <-> L-Glutamate + 3-Methyl-2-oxobutanoate  (cytosol)
   Genes: lmf:LMOf2365_0999

4. Isoleucine Transaminase, EC 2.6.1.42
   L-Isoleucine + 2-Oxoglutarate <-> L-Glutamate + 3MOP  (cytosol)
   Genes: lmf:LMOf2365_0999

5. BRANCHED-CHAINAMINOTRANSFERLEU-RXN, EC 2.6.1.42, 2.6.1.6, 2.6.1.67
   L-Leucine + 2-Oxoglutarate <-> L-Glutamate + 4MOP  (cytosol)
   Genes: lmf:LMOf2365_0999

6. 3-methyl-2-oxobutanoate dehydrogenase, 4-Methyl-2-oxopentanoate transforming, EC 1.2.4.4
   4MOP + TPP + H+ <-> 3-Methyl-1-hydroxybutyl-TPP + CO2  (cytosol)
   Genes: lmf:LMOf2365_1389 or lmf:LMOf2365_1390 or sta:STHERM_c19760

7. 3-methyl-2-oxobutanoate dehydrogenase, 3-Methyl-2-oxopentanoate transforming, EC 1.2.4.4
   TPP + H+ + 3MOP <-> 2-Methyl-1-hydroxybutyl-TPP + CO2  (cytosol)
   Genes: lmf:LMOf2365_1389 or lmf:LMOf2365_1390 or sta:STHERM_c19760

8. 3-methyl-2-oxobutanoate dehydrogenase, EC 1.2.4.4
   TPP + H+ + 3-Methyl-2-oxobutanoate <-> CO2 + 2-Methyl-1-hydroxypropyl-TPP  (cytosol)
   Genes: lmf:LMOf2365_1389 or lmf:LMOf2365_1390 or sta:STHERM_c19760

9. 3-methyl-2-oxobutanoate dehydrogenase, 2-Methyl-1-hydroxypropyl-ThPP transforming, EC 1.2.4.4
   2-Methyl-1-hydroxypropyl-TPP + Lipoamide <-> TPP + S-(2-Methylpropionyl)-dihydrolipoamide  (cytosol)
   Genes: lmf:LMOf2365_1389 or lmf:LMOf2365_1390 or sta:STHERM_c19760

10. Dihydrolipoyllysine-Residue (2-Methylpropanoyl)Transferase, Isobutyryl-Coa Forming, EC 2.3.1.168
   S-(2-Methylpropionyl)-dihydrolipoamide + CoA <-> Isobutyryl-CoA + Dihydrolipoamide  (cytosol)
   Genes: lmf:LMOf2365_1391

11. (S)-3-Hydroxyisobutyryl-CoA hydro-lyase, EC 4.2.1.17
   Methacrylyl-CoA + H2O <-> (S)-3-Hydroxyisobutyryl-CoA  (cytosol)
   Genes: dex:HWD60_13890

12. Enoyl-Coa Hydratase, 3-Hydroxyisovaleryl-Coa Forming, EC 4.2.1.17
   Dimethylacryloyl-CoA + H2O <-> 3-Hydroxyisovaleryl-CoA  (cytosol)
   Genes: dex:HWD60_13890

13. Unsaturated Acyl-Coa Hydratase, EC 4.2.1.17
   2-methyl-3-hydroxy-butyryl-CoA <-> Tiglyl-CoA + H2O  (cytosol)
   Genes: dex:HWD60_13890

14. (R)-Methylmalonyl-Coa Coa-Carbonylmutase, EC 5.4.99.2
   L-methylmalonyl-CoA <-> Succinyl-CoA  (cytosol)
   Genes: lis:LIL_20263

Subsystem: Valine, leucine and isoleucine degradation